Pentose and glucuronate interconversions in Cutibacterium acnes HL002PA1
Subsystem of AGORA2 Cutibacterium acnes HL002PA1, a genome-scale metabolic model of Cutibacterium acnes HL002PA1, version 2.01. It holds 18 reactions and 26 genes.

reaction | equation | compartment | EC | gene rule | PMID
D-Arabinonate hydro-lyase | D-Arabinonate <=> 2-Dehydro-3-deoxy-D-xylonate + H2O | cytosol | - | WP_002525536.1 | -
L-arabinose isomerase | L-arabinose <=> L-Ribulose | cytosol | 5.3.1.4 | HMPREF9613_RS07320 or HMPREF9613_RS09375 or HMPREF9613_RS10275 | -
GDP-L-galactose phosphorylase | phosphate + GDP-L-galactose <=> D-galactopyranose 1-phosphate + GDP + H+ | cytosol | - | WP_014172598.1 | -
L-Galactono-1,4-lactone:oxygen 3-oxidoreductase | L-Galactono-1,4-lactone + O2 <=> L-ascorbate + Hydrogen peroxide + H+ | cytosol | - | WP_002547745.1 or WP_002523018.1 | -
D-Galactono-1,4-lactone hydroxyacylhydrolase | gamma-D-Galactonolactone + H2O <=> D-Galactonate + H+ | cytosol | - | WP_002524074.1 | -
ATP:D-galacturonate 1-phosphotransferase | ATP + D-Galacturonate <=> ADP + D-Galacturonate 1-phosphate | cytosol | - | WP_002515978.1 | -
glucuronate isomerase (D-glucuronate) | D-glucuronate <=> D-Fructuronate | cytosol | 5.3.1.12 | WP_002525552.1 or HMPREF9613_RS09530 | -
Mannonate oxidoreductase | D-Mannonate + NAD+ <=> D-Fructuronate + H+ + NADH | cytosol | 1.1.1.57 | HMPREF9613_RS09535 | -
glucuronate isomerase (D-galacturonate) | D-Galacturonate <=> D-Tagaturonate | cytosol | 5.3.1.12 | HMPREF9613_RS09530 or WP_002525552.1 | -
D-mannonate hydrolyase | D-Mannonate => 2-Dehydro-3-deoxy-D-gluconate + H2O | cytosol | 4.2.1.8 | HMPREF9613_RS09540 or WP_002515832.1 | -
2-dehydro-3-deoxygluconokinase | 2-Dehydro-3-deoxy-D-gluconate + ATP => 2-Dehydro-3-deoxy-D-gluconate 6-phosphate + ADP + H+ | cytosol | 2.7.1.178, 2.7.1.45 | HMPREF9613_RS07670 | -
L-ribulose-5-phosphate 3-epimerase | L-Ribulose 5-phosphate <=> L-Xylulose 5-phosphate | cytosol | 5.1.3.22, 5.-.-.- | 765115.3.1702_38.peg | -
L-ribulose-phosphate 4-epimerase | L-Ribulose 5-phosphate <=> D-xylulose 5-phosphate(2-) | cytosol | 5.1.3.4 | HMPREF9613_RS04760 or WP_002515754.1 or HMPREF9613_RS09550 or WP_002517932.1 | -
UDP galactose:undecaprenyl-phosphate galactose phosphotransferase | Undecaprenyl phosphate + UDP-D-galactose(2-) <=> alpha-D-Galactosyl-diphosphoundecaprenol + UMP | cytosol | - | HMPREF9613_RS07775 | -
UDP-glucose 4,6-hydro-lyase (UDP-4-dehydro-6-deoxy-D-glucose-forming) | UDPglucose <=> H2O + UDP-4-dehydro-6-deoxy-D-glucose | cytosol | - | WP_002515832.1 or HMPREF9613_RS09540 | -
UDPglucoseNAD+ oxidoreductase | H2O + 2 NAD+ + UDPglucose <=> 3 H+ + 2 NADH + UDP-D-glucuronate | cytosol | 1.1.1.22 | HMPREF9613_RS06070 or WP_002515177.1 | -
UDPglucuronate 4-epimerase | UDP-D-glucuronate <=> UDPgalacturonate | cytosol | - | WP_002513611.1 | -
xylose isomerase | aldehydo-D-xylose <=> D-xylulose | cytosol | 5.3.1.5 | HMPREF9613_RS10025 or WP_002524466.1 | -